One subsystem of Path2Models BMID000000142123, a genome-scale metabolic model of Chlamydia trachomatis serovar D (strain D-LC): 4 reactions and 2 genes.
The model assigns no subsystems; reactions are grouped by the KEGG pathway of their KEGG reaction, so a group may be only a fragment of its pathway. Arrows are two-way because the pipeline did not curate directions.

1. Nicotinate D-ribonucleotide phosphohydrolase, EC 3.1.3.5
   nicotinate beta-D-ribonucleotide + H2O ⇌ beta-D-ribosylnicotinate + phosphate  (intracellular)
   Genes: CTDLC_0218

2. NADP+ 2'-phosphohydrolase, EC 3.1.3.-
   H2O + NADP(+) ⇌ NAD(+) + phosphate  (intracellular)

3. NAD+ phosphohydrolase, EC 3.6.1.22, 3.6.1.9, 6.5.1.2
   H2O + NAD(+) ⇌ 2 H(+) + AMP + beta-nicotinamide D-ribonucleotide  (intracellular)

4. Nicotinamide ribonucleotide phosphohydrolase, EC 3.1.3.5
   H2O + beta-nicotinamide D-ribonucleotide ⇌ beta-nicotinamide D-riboside + phosphate  (intracellular)
   Genes: CTDLC_0218 or MetaCyc_GJU4_229_MONOMER

Subsystem: Nicotinate and nicotinamide metabolism